Path2Models BMID000000140357: Pantothenate and CoA biosynthesis
Organism: Selenomonas ruminantium subsp. lactilytica (strain NBRC 103574 / TAM6421)
19 reactions and 17 genes.
The model assigns no subsystems; reactions are grouped by the KEGG pathway of their KEGG reaction, so a group may be only a fragment of its pathway. Arrows are two-way because the pipeline did not curate directions.

reaction | equation | compartment | EC | gene rule | PMID
MNXR392_i: pyruvate:pyruvate acetaldehydetransferase (decarboxylating) | H(+) + 2 pyruvate <-> CO(2) + 2-acetyllactate | intracellular | 2.2.1.6, 4.1.3.18 | SELR_01810 or SELR_01820 or SELR_16410 or SELR_16460 | -
MNXR3145_i: 2,3-Dihydroxy-3-methylbutanoate:NADP+ oxidoreductase (isomerizing) | H(+) + 2-acetyllactate + NADPH <-> NADP(+) + 2,3-dihydroxy-3-methylbutanoate | intracellular | 1.1.1.86 | SELR_16450 | -
MNXR1535_i: 2,3-Dihydroxy-3-methylbutanoate hydro-lyase | 2,3-dihydroxy-3-methylbutanoate <-> H2O + 3-methyl-2-oxobutanoate | intracellular | 4.2.1.9 | SELR_16940 | -
MNXR32586_i: L-Valine:2-oxoglutarate aminotransferase | 3-methyl-2-oxobutanoate + L-glutamate <-> L-valine zwitterion + 2-oxoglutarate | intracellular | 2.6.1.42, 2.6.1.6 | SELR_16930 or SELR_17360 | -
MNXR3626_i: 5,10-Methylenetetrahydrofolate:3-methyl-2-oxobutanoate hydroxymethyltransferase | (6R)-5,10-methylenetetrahydrofolate + H2O + 3-methyl-2-oxobutanoate <-> (6S)-5,6,7,8-tetrahydrofolate + 2-dehydropantoate | intracellular | 2.1.2.11 | SELR_26160 | -
MNXR1788_i: (R)-Pantoate:NADP+ 2-oxidoreductase | H(+) + NADPH + 2-dehydropantoate <-> NADP(+) + (R)-pantoate | intracellular | 1.1.1.169 | SELR_21690 | -
MNXR4088_i: (R)-Pantoate:beta-alanine ligase (AMP-forming) | H(+) + diphosphate(3-) + AMP + (R)-pantothenate <-> beta-alanine zwitterion + ATP + (R)-pantoate | intracellular | 6.3.2.1 | SELR_02000 | -
MNXR855_i: L-aspartate 1-carboxy-lyase (beta-alanine-forming) | H(+) + L-aspartate(1-) <-> CO(2) + beta-alanine zwitterion | intracellular | 4.1.1.11, 4.1.1.15 | SELR_01990 | -
MNXR6078_i: Pantothenate amidohydrolase | H2O + (R)-pantothenate <-> beta-alanine zwitterion + (R)-pantoate | intracellular | 3.5.1.22 | SELR_02000 | -
MNXR4382_i: N-[(R)-4'-Phosphopantothenoyl]-L-cysteine carboxy-lyase | H(+) + N-[(R)-4-phosphonatopantothenoyl]-L-cysteinate <-> CO(2) + D-pantetheine 4'-phosphate | intracellular | 4.1.1.36 | SELR_15710 | -
MNXR5843_i: ATP:pantothenate 4'-phosphotransferase | H(+) + D-pantetheine 4'-phosphate + ADP <-> pantetheine + ATP | intracellular | 2.7.1.33, 2.7.1.34 | SELR_18980 | -
MNXR4514_i: ATP:pantetheine-4'-phosphate adenylyltransferase | H(+) + ATP + D-pantetheine 4'-phosphate <-> diphosphate(3-) + 3'-dephospho-CoA(2-) | intracellular | 2.7.7.3 | SELR_06190 | -
MNXR1772_i: ATP:dephospho-CoA 3'-phosphotransferase | H(+) + CoA + ADP <-> ATP + 3'-dephospho-CoA(2-) | intracellular | 2.7.1.24 | SELR_15030 | -
MNXR1773_i: Dephospho-CoA nucleotidohydrolase | H2O + 3'-dephospho-CoA(2-) <-> 2 H(+) + AMP + D-pantetheine 4'-phosphate | intracellular | 3.6.1.9 | SELR_06190 | -
MNXR4401_i: (R)-4'-Phosphopantothenate:L-cysteine ligase | H(+) + diphosphate(3-) + AMP + N-[(R)-4-phosphonatopantothenoyl]-L-cysteinate <-> ATP + (R)-4'-phosphopantothenate + L-cysteine zwitterion | intracellular | 6.3.2.5 | SELR_15710 | -
MNXR4400_i: (R)-4'-Phosphopantothenate:L-cysteine ligase | (R)-4'-phosphopantothenate + L-cysteine zwitterion + CTP(3-) <-> H(+) + diphosphate(3-) + CMP + N-[(R)-4-phosphonatopantothenoyl]-L-cysteinate | intracellular | 6.3.2.5 | SELR_15710 | -
MNXR15661_i: ATP:pantothenate 4'-phosphotransferase | H(+) + N-[(R)-4-phosphonatopantothenoyl]-L-cysteinate + ADP <-> ATP + N-[(R)-pantothenoyl]-L-cysteinate | intracellular | 2.7.1.33 | SELR_18980 | -
MNXR4362_i: ATP:pantothenate 4'-phosphotransferase | H(+) + (R)-4'-phosphopantothenate + ADP <-> ATP + (R)-pantothenate | intracellular | 2.7.1.33 | SELR_18980 | -
MNXR35618_i: CoA:apo-[acyl-carrier-protein] pantetheinephosphotransferase | CoA + apo-[acyl-carrier protein] <-> adenosine 3',5'-bisphosphate + holo-[acyl-carrier protein] | intracellular | 2.7.8.-, 2.7.8.7 | SELR_15590 | -

Genes: SELR_16930, SELR_17360, SELR_16940, SELR_01810, SELR_01820, SELR_16410, SELR_16460, SELR_02000, SELR_01990, SELR_15030, SELR_15590, SELR_18980, SELR_15710, SELR_21690, SELR_26160, SELR_16450, SELR_06190